AGORA2 Bacillus cereus m1293: Exchange/demand reaction
Organism: Bacillus cereus m1293
217 reactions and 133 genes.

- ATP + H2O → ADP + H+ + phosphate in the cytosol. Demand for ATP, Cytosolic, no gene assigned. MetaNetX MNXR892.
- → DNA replication in the cytosol. DNA replication, encoded by (BCERE0001_RS07080 or BCERE0001_RS17760 or BCERE0001_RS10865) and BCERE0001_RS21925 and (BCERE0001_RS19040 or WP_000376222.1) and (BCERE0001_RS20275 or WP_000640869.1 or WP_000528216.1) and BCERE0001_RS00070 and BCERE0001_RS17940 and BCERE0001_RS21790 and (BCERE0001_RS26105 or WP_000982008.1 or BCERE0001_RS10325 or WP_000981967.1) and unknown gene and BCERE0001_RS16645 and BCERE0001_RS01590 and (BCERE0001_RS26470 or WP_001282851.1) and BCERE0001_RS01585 and (BCERE0001_RS12625 or BCERE0001_RS26490) and BCERE0001_RS16650 and (WP_001199760.1 or BCERE0001_RS19050) and unknown gene and (BCERE0001_RS12420 or BCERE0001_RS26495 or WP_000428025.1) and (WP_001286973.1 or BCERE0001_RS17915) and BCERE0001_RS00110 and BCERE0001_RS18045 and (BCERE0001_RS26475 or WP_000435990.1) and BCERE0001_RS20785.
- → Protein biosynthesis in the cytosol. Protein biosynthesis, encoded by BCERE0001_RS26500 and BCERE0001_RS00645 and BCERE0001_RS17990 and BCERE0001_RS00555 and BCERE0001_RS22665 and BCERE0001_RS21025 and BCERE0001_RS00535 and BCERE0001_RS26100 and BCERE0001_RS00400 and BCERE0001_RS00580 and BCERE0001_RS17230 and BCERE0001_RS00145 and BCERE0001_RS00635 and BCERE0001_RS00530 and BCERE0001_RS17860 and BCERE0001_RS21710 and BCERE0001_RS21770 and BCERE0001_RS00490 and BCERE0001_RS00685 and BCERE0001_RS01515 and BCERE0001_RS00510 and BCERE0001_RS00410 and unknown genes and BCERE0001_RS00525 and BCERE0001_RS00565 and BCERE0001_RS00570 and BCERE0001_RS21100 and BCERE0001_RS00550 and BCERE0001_RS00600 and BCERE0001_RS01510 and BCERE0001_RS21035 and BCERE0001_RS00680 and BCERE0001_RS20470 and BCERE0001_RS00520 and BCERE0001_RS00350 and BCERE0001_RS18325 and BCERE0001_RS21765 and BCERE0001_RS00465 and BCERE0001_RS00455 and BCERE0001_RS25420 and BCERE0001_RS00655 and BCERE0001_RS00030 and BCERE0001_RS00515 and BCERE0001_RS20390 and BCERE0001_RS00640 and BCERE0001_RS17880 and (BCERE0001_RS20140 or BCERE0001_RS00435 or BCERE0001_RS20690) and BCERE0001_RS00595 and (BCERE0001_RS05635 or BCERE0001_RS15060) and BCERE0001_RS22260 and BCERE0001_RS00560 and BCERE0001_RS00590 and (BCERE0001_RS26030 or BCERE0001_RS10290) and BCERE0001_RS01505 and BCERE0001_RS20855 and BCERE0001_RS00585 and (BCERE0001_RS18185 or BCERE0001_RS10265) and BCERE0001_RS00460 and (WP_000655447.1 or BCERE0001_RS00280) and BCERE0001_RS20790 and BCERE0001_RS00610 and BCERE0001_RS21705 and BCERE0001_RS00545 and BCERE0001_RS00605 and BCERE0001_RS26110 and BCERE0001_RS00495 and (BCERE0001_RS24275 or BCERE0001_RS22245) and (BCERE0001_RS18035 or WP_000598790.1) and BCERE0001_RS00575 and unknown gene and BCERE0001_RS17325 and BCERE0001_RS00540 and (BCERE0001_RS21780 or BCERE0001_RS10800) and (BCERE0001_RS10245 or BCERE0001_RS20395) and BCERE0001_RS26125 and BCERE0001_RS21715.
- → RNA transcription in the cytosol. RNA transcription, encoded by BCERE0001_RS00475 and BCERE0001_RS17875 and BCERE0001_RS25515 and BCERE0001_RS00480 and unknown gene and BCERE0001_RS17285 and BCERE0001_RS17945 and BCERE0001_RS00650 and (BCERE0001_RS20270 or WP_000764060.1) and BCERE0001_RS25510 and (BCERE0001_RS26505 or WP_000726630.1) and BCERE0001_RS07415 and unknown gene.
Boundary reactions, cytosol, leaves the system: 2-(Hydroxymethyl)phenol; 4-Hydroxy-benzyl alcohol; 5-deoxyribose; 5-Methylthio-D-ribose; S-Adenosyl-4-methylthio-2-oxobutanoate; Hydroquinone; Sodium; Biotin; 5-Deoxyadenosine; teichuronic acid (GlcA + GalNac, 45 repeating unit); [ThiS protein].
Boundary reactions, cytosol, both ways: 4,5-dihydroxy-2,3-pentanedione; Produced biomass; Peptidoglycan polymer (n-1 subunits); Sulfur; Thiocarboxy-[ThiS protein].
Boundary reactions, extracellular space, both ways: 2-Hydroxyphenylacetate; 2-Oxobutanoate; (3,4-dihydroxyphenyl)acetate; 3-Hydroxyphenylacetate; 4-Aminobutanoate; 5-Aminosalicylic Acid (Mesalamine); 5-Fluorouracil; 7-Aminoclonazepam; chenodeoxycholate; L-cysteate(1-); Tyr-194 of apo-glycogenin protein (primer for glycogen synthesis); Acetate; N-Acetyl-5-Aminosalicylic Acid; Acetoacetate; Acetaldehyde; N-acetyl-D-glucosamine; N-Acetylisoniazid; (R)-Acetoin; Adenosine; Adenosylcobalamin; D-alanine; L-alanine; L-alanyl-L-aspartate; L-alanyl-L-glutamine; L-alanyl-L-glutamate; L-alanylglycine; L-alanyl-L-histidine; L-alanyl-L-leucine; L-alanyl-L-threonine; 7-Amino Nitrozepam; Arbutin; L-arginine; Arsenobetaine; L-asparagine; arsenite; arsenate; L-aspartate; (R)-3-hydroxybutyrate; R R 2 3 Butanediol; Biotin; Butyrate; butanesulfonate; benzoate; Benzamide; calcium(2+); Cadmium; cellobiose; L-cysteinylglycine; Chloramphenicol; Choline; Cholate; Citrate; Chloride; Carbon dioxide; Co2+; crotonobetaine; Cu2+; L-cysteine; Cytidine; Clonazepam; 2-deoxyadenosine; deoxycholic acid; Deoxycytidine; Dextrin; Gemcitabine; 2,2-Difluorodeoxyuridine; glycochenodeoxycholate; Deoxyguanosine; Deoxyinosine; 2-deoxy-D-ribose; Deoxyuridine; ethanesulfonate; Ethanol; 5-Fluorocytosine; Fe2+; Fe3+; Ferrichrome; Folate; Formate; D-Fructose; Fumarate; galactitol; D-Glucosamine; gamma-butyrobetaine; glycolaldehyde; glycocholate; D-glucose; D-gluconate; L-glutamine; L-glutamate; Glycine; Glycyl-L-asparagine; Glycyl-L-aspartate; glycine betaine; Glycerol; Glycerol 3-phosphate; Gly-Cys; Glycyl-L-glutamine; Glycyl-L-glutamate; glycogen, structure 2 (glycogenin-1,6-{7[1,4-Glc], 4[1,4-Glc]}); glycogen, structure 4 (glycogenin-1,6-{2[1,4-Glc], [1,4-Glc]}); glycogen, structure 5 (glycogenin-2[1,4-Glc]); Glycylleucine; Glycyl-L-methionine; Glycylphenylalanine; Glycylproline; Glycyl-L-tyrosine; proton; Water; Hydrogen sulfide; hexanesulfonate; Hg2+; L-histidine; Hypoxanthine; L-isoleucine; Inosine; Isethionic acid; Isoniazid; potassium; Kestose (2 fru, 1 glc inulin-type fructo-oligosaccharide); Kestopentaose (4 fru, 1 glc inulin-type fructo-oligosaccharide); Kestotetraose (3 fru, 1 glc inulin-type fructo-oligosaccharide); D-lactate; L-lactate; Lactose; L-leucine; L-lysine; L-malate; Maltose; Maltohexaose; maltotriose; D-Mannose; methanol; D-Methionine; L-methionine; L-methionyl-L-alanine; L-methionine-R-sulfoxide; L-Methionine Sulfoxide; magnesium; Mn2+; D-Mannitol; Molybdate; 3-(n-Morpholino)Propanesulfonic Acid; Menaquinone 7; Menaquinone 8; methanesulfonate; Sodium; Nicotinate; Nitrosochloramphenicol; Ammonium.
Boundary reactions, extracellular space, both ways: Nitrite; Nitrate; Nitrazepam, Benzalin, Neozepam; O2; Ornithine; Orotate; oxalate(2-); Lead; L-phenylalanine; Protoheme; hydrogenphosphate; Pimelate; (R)-Pantothenate; Diphosphate; L-proline; Putrescine; Pyruvate; R406; R788 (Fostamatinib); D-ribose; Riboflavin; Salicin; D-glucitol; D-serine; L-serine; sulfate; Spermidine; starch, structure 1 (1,6-{7[1,4-Glc], 4[1,4-Glc]}); starch, structure 2 (1,6-{2[1,4-Glc], [1,4-Glc]}); Succinate; Sucrose; sulfoacetate; Taurine; taurocholate; taurochenodeoxycholate; Taurodeoxycholic acid; Thiamin; L-threonine; Thymidine; Trehalose; L-tryptophan; L-tyrosine; uracil; Uridine; L-valine; Xanthine; Zinc.

Genes: BCERE0001_RS07080, BCERE0001_RS17760, BCERE0001_RS10865, BCERE0001_RS21925, BCERE0001_RS19040, WP_000376222.1, BCERE0001_RS20275, WP_000640869.1, WP_000528216.1, BCERE0001_RS00070, BCERE0001_RS17940, BCERE0001_RS21790, BCERE0001_RS26105, WP_000982008.1, BCERE0001_RS10325, WP_000981967.1, BCERE0001_RS16645, BCERE0001_RS01590, BCERE0001_RS26470, WP_001282851.1, BCERE0001_RS01585, BCERE0001_RS12625, BCERE0001_RS26490, BCERE0001_RS16650, WP_001199760.1, BCERE0001_RS19050, BCERE0001_RS12420, BCERE0001_RS26495, WP_000428025.1, WP_001286973.1, BCERE0001_RS17915, BCERE0001_RS00110, BCERE0001_RS18045, BCERE0001_RS26475, WP_000435990.1, BCERE0001_RS20785, BCERE0001_RS26500, BCERE0001_RS00645, BCERE0001_RS17990, BCERE0001_RS00555, BCERE0001_RS22665, BCERE0001_RS21025, BCERE0001_RS00535, BCERE0001_RS26100, BCERE0001_RS00400, BCERE0001_RS00580, BCERE0001_RS17230, BCERE0001_RS00145, BCERE0001_RS00635, BCERE0001_RS00530, BCERE0001_RS17860, BCERE0001_RS21710, BCERE0001_RS21770, BCERE0001_RS00490, BCERE0001_RS00685, BCERE0001_RS01515, BCERE0001_RS00510, BCERE0001_RS00410, BCERE0001_RS00525, BCERE0001_RS00565, BCERE0001_RS00570, BCERE0001_RS21100, BCERE0001_RS00550, BCERE0001_RS00600, BCERE0001_RS01510, BCERE0001_RS21035, BCERE0001_RS00680, BCERE0001_RS20470, BCERE0001_RS00520, BCERE0001_RS00350, BCERE0001_RS18325, BCERE0001_RS21765, BCERE0001_RS00465, BCERE0001_RS00455, BCERE0001_RS25420, BCERE0001_RS00655, BCERE0001_RS00030, BCERE0001_RS00515, BCERE0001_RS20390, BCERE0001_RS00640, BCERE0001_RS17880, BCERE0001_RS20140, BCERE0001_RS00435, BCERE0001_RS20690, BCERE0001_RS00595, BCERE0001_RS05635, BCERE0001_RS15060, BCERE0001_RS22260, BCERE0001_RS00560, BCERE0001_RS00590, BCERE0001_RS26030, BCERE0001_RS10290, BCERE0001_RS01505, BCERE0001_RS20855, BCERE0001_RS00585, BCERE0001_RS18185, BCERE0001_RS10265, BCERE0001_RS00460, WP_000655447.1, BCERE0001_RS00280, BCERE0001_RS20790, BCERE0001_RS00610, BCERE0001_RS21705, BCERE0001_RS00545, BCERE0001_RS00605, BCERE0001_RS26110, BCERE0001_RS00495, BCERE0001_RS24275, BCERE0001_RS22245, BCERE0001_RS18035, WP_000598790.1, BCERE0001_RS00575, BCERE0001_RS17325, BCERE0001_RS00540, BCERE0001_RS21780, BCERE0001_RS10800, BCERE0001_RS10245, BCERE0001_RS20395, BCERE0001_RS26125, BCERE0001_RS21715, BCERE0001_RS00475, BCERE0001_RS17875, BCERE0001_RS25515, BCERE0001_RS00480, BCERE0001_RS17285, BCERE0001_RS17945, BCERE0001_RS00650, BCERE0001_RS20270, WP_000764060.1, BCERE0001_RS25510, BCERE0001_RS26505, WP_000726630.1, BCERE0001_RS07415